Pathway: Protein export - Limnohabitans sp. DCL3
KEGG pathway lik03060
Organism: Limnohabitans sp. DCL3 (Prokaryotes > Bacteria > Betaproteobacteria > Limnohabitans)
Genes are placed on KEGG's reference pathway by orthology. The organism may not use every step.
Only part of this genome's gene assignments is listed here.
Class: Genetic Information Processing > Folding, sorting and degradation

[Genes]
- ffs (ACHEXK_09075): signal recognition particle 4.5S RNA [K01983]
- secG (ACHEXK_04815): preprotein translocase subunit SecG [K03075]
- secY (ACHEXK_13475): preprotein translocase subunit SecY [K03076]
